Aflatoxin biosynthesis in Chlamydia trachomatis G/SotonG1
Subsystem of Path2Models BMID000000142274, a genome-scale metabolic model of Chlamydia trachomatis G/SotonG1. It holds 1 reaction and 4 genes.
The model assigns no subsystems; reactions are grouped by the KEGG pathway of their KEGG reaction, so a group may be only a fragment of its pathway. Arrows are two-way because the pipeline did not curate directions.

1. Acetyl-CoA:carbon-dioxide ligase (ADP-forming), EC 6.4.1.2
   H(+) + malonyl-CoA(5-) + ADP + phosphate <=> acetyl-CoA(4-) + ATP + bicarbonate  (intracellular)
   Genes: SOTONG1_00124 or SOTONG1_00125 or SOTONG1_00274 or SOTONG1_00302